Sulfur cycle - Mesorhizobium onobrychidis
KEGG pathway moh01320
Organism: Mesorhizobium onobrychidis (Prokaryotes > Bacteria > Alphaproteobacteria > Mesorhizobium)
Genes are placed on KEGG's reference pathway by orthology. The organism may not use every step.
Class: Pathway map

## Assimilatory sulfate reduction, sulfate => H2S (module M00176, partly present)
1) Sulfate => Adenylyl sulfate. ATP + Sulfate <=> Diphosphate + Adenylyl sulfate (R00529, EC 2.7.7.4). Catalysed by bifunctional enzyme CysN/CysC: cysN (IHQ72_28615), cysN (IHQ72_34465); sulfate adenylyltransferase subunit 2: cysD (IHQ72_28620), cysD (IHQ72_34460).
2) Adenylyl sulfate => 3'-Phosphoadenylyl sulfate. ATP + Adenylyl sulfate <=> ADP + 3'-Phosphoadenylyl sulfate (R00509, EC 2.7.1.25). Catalysed by bifunctional enzyme CysN/CysC: cysN.
3) 3'-Phosphoadenylyl sulfate => Sulfite. Thioredoxin + 3'-Phosphoadenylyl sulfate <=> Thioredoxin disulfide + Sulfite + Adenosine 3',5'-bisphosphate (R02021, EC 1.8.4.8). Catalysed by phosphoadenosine phosphosulfate reductase: IHQ72_09380, IHQ72_30990.
4) Sulfite => Hydrogen sulfide. Hydrogen sulfide + 3 NADP+ + 3 H2O <=> Sulfite + 3 NADPH + 3 H+ (R00858, EC 1.8.1.2). Catalysed by sulfite reductase (NADPH) hemoprotein beta-component: IHQ72_09375.

## Further reactions
  Thiosulfate => Tetrathionate. 2 Thiosulfate + 2 Ferricytochrome c <=> Tetrathionate + 2 Ferrocytochrome c (R00029, EC 1.8.2.2). Catalysed by thiosulfate dehydrogenase: IHQ72_31500.
  Thiosulfate => Sulfate. Thiosulfate + 5 H2O + 8 Ferricytochrome c <=> 2 Sulfate + 8 Ferrocytochrome c + 10 H+ (R10151). Catalysed by L-cysteine S-thiosulfotransferase: soxX (IHQ72_21075); sulfur-oxidizing protein SoxY: IHQ72_13675, IHQ72_31565; sulfur-oxidizing protein SoxZ: soxZ (IHQ72_31560).
  Hydrogen sulfide => Sulfur. Hydrogen sulfide + 2 Ferricytochrome c <=> Sulfur + 2 Ferrocytochrome c + 2 H+ (R09499, EC 1.8.2.3). Catalysed by sulfide dehydrogenase [flavocytochrome c] flavoprotein chain: IHQ72_21070, IHQ72_31550; cytochrome subunit of sulfide dehydrogenase: IHQ72_21065.
  Hydrogen sulfide => L-Cysteine. O-Acetyl-L-serine + Hydrogen sulfide <=> L-Cysteine + Acetate (R00897, EC 2.5.1.47). Catalysed by cysteine synthase: cysK (IHQ72_03475), IHQ72_03795, IHQ72_22275.
  Links S,S-Dimethyl-beta-propiothetin and Acrylic acid + Dimethyl sulfide. S,S-Dimethyl-beta-propiothetin <=> Dimethyl sulfide + Acrylic acid (R02574, EC 4.4.1.3). Catalysed by dimethylpropiothetin dethiomethylase: IHQ72_18070.

## Modules complete in this genome
  Cysteine biosynthesis, serine => cysteine (M00021)
  Sulfide oxidation, sulfide => sulfur (M00985)
